AGORA 1.03 Fusobacterium russii ATCC 25533: Alanine and aspartate metabolism
Organism: Fusobacterium russii ATCC 25533
7 reactions and 10 genes.

1. Alanine Racemase (ALAR), EC 5.1.1.1
   L-alanine <-> D-alanine  (cytosol)
   Genes: 1278306.3.peg.1260 or 1278306.3.peg.888

2. D-alanine--D-alanine ligase (EC 6.3.2.4) (ALAALA)
   2 D-alanine + ATP -> ADP + D-Alanyl-D-alanine + H+ + phosphate  (cytosol)
   Genes: unknown gene

3. N-Acetyl-L-Aspartate Amidohydrolase (NACASPAH), EC 3.5.1.14, 3.5.1.15
   N-acetyl-L-aspartate(2-) + H2O -> acetate + L-aspartate(1-)  (cytosol)
   Genes: g.31680.CDS.609

4. asparagine synthetase (ASNS2), EC 6.3.1.1, 6.3.5.4
   L-aspartate(1-) + ATP + Ammonium -> AMP + L-asparagine + H+ + Diphosphate  (cytosol)
   Genes: 1278306.3.peg.1706

5. L-Asparagine Amidohydrolase / Cyanoamino Acid Metabolism / Nitrogen Metabolism Ec:3.5.1.1 Ec:3.5.1.38 (r0127)
   L-asparagine + H2O -> L-aspartate(1-) + Ammonium  (cytosol)
   Genes: 1278306.3.peg.1309

6. L-aspartase (ASPT), EC 4.3.1.1
   L-aspartate(1-) -> Fumarate + Ammonium  (cytosol)
   Genes: 1278306.3.peg.799

7. Aspartate Transaminase (ASPTA), EC 2.6.1.1
   2-Oxoglutarate + L-aspartate(1-) <-> L-glutamate(1-) + Oxaloacetate  (cytosol)
   Genes: 1278306.3.peg.1539 or 1278306.3.peg.686 or 1278306.3.peg.841 or 1278306.3.peg.911

Genes: 1278306.3.peg.1260, 1278306.3.peg.888, 1278306.3.peg.1706, 1278306.3.peg.799, 1278306.3.peg.1539, 1278306.3.peg.686, 1278306.3.peg.841, 1278306.3.peg.911, g.31680.CDS.609, 1278306.3.peg.1309